Pathway: Metabolic pathways - Borreliella afzelii HLJ01 (part 2 of 2)
KEGG pathway bafh01100
Organism: Borreliella afzelii HLJ01 (Prokaryotes > Bacteria > Spirochaetota > Borreliella)
Derived from the reference map by orthology, which does not show that the pathway is active here.

[Further reactions]
GTP <=> Guanosine 3'-diphosphate 5'-triphosphate. ATP + GTP <=> AMP + Guanosine 3'-diphosphate 5'-triphosphate (R00429, EC 2.7.6.5). Catalysed by GTP diphosphokinase / guanosine-3',5'-bis(diphosphate) 3'-diphosphatase: spoT (BafHLJ01_0205).
Guanosine 3',5'-bis(diphosphate) <=> GDP. Guanosine 3',5'-bis(diphosphate) + H2O <=> GDP + Diphosphate (R00336, EC 3.1.7.2). Catalysed by GTP diphosphokinase / guanosine-3',5'-bis(diphosphate) 3'-diphosphatase: spoT.
GDP <=> GTP. GTP + Pyruvate <=> GDP + Phosphoenolpyruvate (R00430, EC 2.7.1.40). Catalysed by pyruvate kinase: pyk.
GTP <=> 3',5'-Cyclic GMP. GTP <=> 3',5'-Cyclic GMP + Diphosphate (R00434, EC 4.6.1.1). Catalysed by adenylate cyclase, class 2: BafHLJ01_0794.
dGTP <=> dGMP. dGTP + H2O <=> dGMP + Diphosphate (R01855, EC 3.6.1.-). Catalysed by XTP/dITP diphosphohydrolase: BafHLJ01_0267.
Tetrahydrofolate <=> 10-Formyltetrahydrofolate. L-Methionyl-tRNA + 10-Formyltetrahydrofolate <=> Tetrahydrofolate + N-Formylmethionyl-tRNA (R03940, EC 2.1.2.9). Catalysed by methionyl-tRNA formyltransferase: fmt (BafHLJ01_0067).
Thiosulfate <=> Sulfite. Thiosulfate + Cyanide ion <=> Sulfite + Thiocyanate (R01931, EC 2.8.1.1). Catalysed by thiosulfate sulfurtransferase: glpE (BafHLJ01_0018).
Adenosine <=> Adenine. Adenosine + Orthophosphate <=> Adenine + alpha-D-Ribose 1-phosphate (R01561, EC 2.4.2.1). Catalysed by purine-nucleoside/S-methyl-5'-thioadenosine phosphorylase / adenosine deaminase: BafHLJ01_0515.
AMP <=> Adenine. AMP + Diphosphate <=> Adenine + 5-Phospho-alpha-D-ribose 1-diphosphate (R00190, EC 2.4.2.7). Catalysed by adenine phosphoribosyltransferase: apt (BafHLJ01_0856).
ATP <=> 3',5'-Cyclic AMP. ATP <=> 3',5'-Cyclic AMP + Diphosphate (R00089, EC 4.6.1.1). Catalysed by adenylate cyclase, class 2: BafHLJ01_0794.
dATP <=> dADP. dATP + Pyruvate <=> dADP + Phosphoenolpyruvate (R01138, EC 2.7.1.40). Catalysed by pyruvate kinase: pyk.
dADP <=> dAMP. ATP + dAMP <=> ADP + dADP (R01547, EC 2.7.4.3). Catalysed by adenylate kinase: adk.
Hydrogen sulfide <=> Sulfur. Hydrogen sulfide + NAD+ <=> Sulfur + NADH + H+ (R10419, EC 1.8.1.18). Catalysed by CoA-dependent NAD(P)H sulfur oxidoreductase: nox (BafHLJ01_0799).
Hydrogen sulfide <=> Sulfur. Hydrogen sulfide + NADP+ <=> Sulfur + NADPH + H+ (R10438, EC 1.8.1.18). Catalysed by CoA-dependent NAD(P)H sulfur oxidoreductase: nox.
1-(5'-Phosphoribosyl)-5-amino-4-imidazolecarboxamide <=> 5-Amino-4-imidazolecarboxyamide. 1-(5'-Phosphoribosyl)-5-amino-4-imidazolecarboxamide + Diphosphate <=> 5-Amino-4-imidazolecarboxyamide + 5-Phospho-alpha-D-ribose 1-diphosphate (R04378, EC 2.4.2.7). Catalysed by adenine phosphoribosyltransferase: apt.
Dimethylallyl diphosphate <=> tRNA containing 6-isopentenyladenosine. Dimethylallyl diphosphate + tRNA adenine <=> Diphosphate + tRNA containing 6-isopentenyladenosine (R01122, EC 2.5.1.75). Catalysed by tRNA dimethylallyltransferase: miaA (BafHLJ01_0906).
D-Fructose 1-phosphate <=> Glycerone phosphate. D-Fructose 1-phosphate <=> Glycerone phosphate + D-Glyceraldehyde (R02568, EC 4.1.2.13). Catalysed by fructose-bisphosphate aldolase, class II: fba.
D-Fructose 1-phosphate <=> D-Fructose 1,6-bisphosphate. ATP + D-Fructose 1-phosphate <=> ADP + D-Fructose 1,6-bisphosphate (R13203, EC 2.7.1.56). Catalysed by 1-phosphofructokinase: fruK (BafHLJ01_0695).
D-Fructose <=> D-Fructose 1-phosphate. Protein N(pi)-phospho-L-histidine + D-Fructose <=> Protein histidine + D-Fructose 1-phosphate (R03232, EC 2.7.1.202). Catalysed by fructose PTS system EIIBC or EIIC component: fruA-1 (BafHLJ01_0443), fruA-2 (BafHLJ01_0694).
alpha-D-Glucose 6-phosphate <=> alpha-D-Glucose. Protein N(pi)-phospho-L-histidine + D-Glucose <=> Protein histidine + alpha-D-Glucose 6-phosphate (R02738, EC 2.7.1.199). Catalysed by sugar PTS system EIIA component: crr (BafHLJ01_0611); maltose/glucose PTS system EIICB component: malX-1 (BafHLJ01_0121), ptsG (BafHLJ01_0712).
Cytidine <=> Uridine. Cytidine + H2O <=> Uridine + Ammonia (R01878, EC 3.5.4.5). Catalysed by cytidine deaminase: cdd (BafHLJ01_0679).
CMP <=> Cytidine. ATP + Cytidine <=> ADP + CMP (R00513, EC 2.7.1.48). Catalysed by uridine kinase: udk (BafHLJ01_0017).
CMP <=> Cytidine. UTP + Cytidine <=> UDP + CMP (R00516). Catalysed by uridine kinase: udk.
CMP <=> Cytidine. GTP + Cytidine <=> GDP + CMP (R00517, EC 2.7.1.48). Catalysed by uridine kinase: udk.
CMP <=> Cytidine. dATP + Cytidine <=> dADP + CMP (R01548). Catalysed by uridine kinase: udk.
CMP <=> Cytidine. dGTP + Cytidine <=> dGDP + CMP (R02091). Catalysed by uridine kinase: udk.
CMP <=> Cytidine. dCTP + Cytidine <=> dCDP + CMP (R02371). Catalysed by uridine kinase: udk.
CMP <=> Cytidine. dUTP + Cytidine <=> dUDP + CMP (R02372). Catalysed by uridine kinase: udk.
CDP <=> CMP. ATP + CMP <=> ADP + CDP (R00512, EC 2.7.4.25). Catalysed by CMP/dCMP kinase: cmk (BafHLJ01_0133), BafHLJ01_0904.
dUDP <=> dUMP. ATP + dUMP <=> ADP + dUDP (R02098, EC 2.7.4.9). Catalysed by dTMP kinase: tmk.
L-Serine <=> 5,10-Methylenetetrahydromethanopterin. L-Serine + 5,6,7,8-Tetrahydromethanopterin <=> 5,10-Methylenetetrahydromethanopterin + Glycine + H2O (R09099, EC 2.1.2.1). Catalysed by glycine hydroxymethyltransferase: glyA.
Chitobiose <=> N-Acetyl-D-glucosamine. Chitobiose + H2O <=> 2 N-Acetyl-D-glucosamine (R00022, EC 3.2.1.52). Catalysed by beta-N-acetylhexosaminidase: BafHLJ01_0002, BafHLJ01_0681.
UMP <=> Uridine. UTP + Uridine <=> UDP + UMP (R00967). Catalysed by uridine kinase: udk.
UMP <=> Uridine. GTP + Uridine <=> GDP + UMP (R00968, EC 2.7.1.48). Catalysed by uridine kinase: udk.
UMP <=> Uridine. ITP + Uridine <=> IDP + UMP (R00970). Catalysed by uridine kinase: udk.
UMP <=> Uridine. dGTP + Uridine <=> dGDP + UMP (R01880). Catalysed by uridine kinase: udk.
UMP <=> Uridine. dTTP + Uridine <=> dTDP + UMP (R02097). Catalysed by uridine kinase: udk.
UMP <=> Uridine. dCTP + Uridine <=> dCDP + UMP (R02327). Catalysed by uridine kinase: udk.
UMP <=> Uridine. dUTP + Uridine <=> dUDP + UMP (R02332). Catalysed by uridine kinase: udk.
Thiamin diphosphate <=> Thiamin monophosphate. Thiamin diphosphate + H2O <=> Thiamin monophosphate + Orthophosphate (R00615, EC 3.6.1.-). Catalysed by ribosome biogenesis GTPase / thiamine phosphate phosphatase: BafHLJ01_0102.
Thiamin diphosphate <=> Thiamin triphosphate. Thiamin diphosphate + ADP <=> Thiamin triphosphate + AMP (R11319, EC 2.7.4.3). Catalysed by adenylate kinase: adk.
Inositol 1-phosphate <=> myo-Inositol. Inositol 1-phosphate + H2O <=> myo-Inositol + Orthophosphate (R01185, EC 3.1.3.25). Catalysed by myo-inositol-1(or 4)-monophosphatase: BafHLJ01_0569.
meso-2,6-Diaminoheptanedioate <=> UDP-N-acetylmuramoyl-L-alanyl-gamma-D-glutamyl-meso-2,6-diaminopimelate. ATP + UDP-N-acetylmuramoyl-L-alanyl-D-glutamate + meso-2,6-Diaminoheptanedioate <=> ADP + Orthophosphate + UDP-N-acetylmuramoyl-L-alanyl-gamma-D-glutamyl-meso-2,6-diaminopimelate (R02788, EC 6.3.2.13). Catalysed by UDP-N-acetylmuramoyl-L-alanyl-D-glutamate--2,6-diaminopimelate ligase: murE (BafHLJ01_0210).
UDP-N-acetylmuramoyl-L-alanyl-gamma-D-glutamyl-meso-2,6-diaminopimelate <=> UDP-N-acetylmuramoyl-L-alanyl-D-glutamyl-6-carboxy-L-lysyl-D-alanyl-D-alanine. ATP + UDP-N-acetylmuramoyl-L-alanyl-gamma-D-glutamyl-meso-2,6-diaminopimelate + D-Alanyl-D-alanine <=> ADP + Orthophosphate + UDP-N-acetylmuramoyl-L-alanyl-D-glutamyl-6-carboxy-L-lysyl-D-alanyl-D-alanine (R04617, EC 6.3.2.10). Catalysed by UDP-N-acetylmuramoyl-tripeptide--D-alanyl-D-alanine ligase: murF (BafHLJ01_0332).
UDP-N-acetylmuramoyl-L-alanyl-D-glutamyl-6-carboxy-L-lysyl-D-alanyl-D-alanine <=> Undecaprenyl-diphospho-N-acetylmuramoyl-L-alanyl-D-glutamyl-meso-2,6-diaminopimeloyl-D-alanyl-D-alanine. UDP-N-acetylmuramoyl-L-alanyl-D-glutamyl-6-carboxy-L-lysyl-D-alanyl-D-alanine + di-trans,poly-cis-Undecaprenyl phosphate <=> UMP + Undecaprenyl-diphospho-N-acetylmuramoyl-L-alanyl-D-glutamyl-meso-2,6-diaminopimeloyl-D-alanyl-D-alanine (R05630, EC 2.7.8.13). Catalysed by phospho-N-acetylmuramoyl-pentapeptide-transferase: mraY (BafHLJ01_0331).
Undecaprenyl-diphospho-N-acetylmuramoyl-L-alanyl-D-glutamyl-meso-2,6-diaminopimeloyl-D-alanyl-D-alanine <=> Undecaprenyl-diphospho-N-acetylmuramoyl-(N-acetylglucosamine)-L-alanyl-D-glutamyl-meso-2,6-diaminopimeloyl-D-alanyl-D-alanine. Undecaprenyl-diphospho-N-acetylmuramoyl-L-alanyl-D-glutamyl-meso-2,6-diaminopimeloyl-D-alanyl-D-alanine + UDP-N-acetyl-alpha-D-glucosamine <=> Undecaprenyl-diphospho-N-acetylmuramoyl-(N-acetylglucosamine)-L-alanyl-D-glutamyl-meso-2,6-diaminopimeloyl-D-alanyl-D-alanine + UDP (R05032, EC 2.4.1.227). Catalysed by UDP-N-acetylglucosamine--N-acetylmuramyl-(pentapeptide) pyrophosphoryl-undecaprenol N-acetylglucosamine transferase: murG (BafHLJ01_0844).
Nicotinate D-ribonucleotide <=> Nicotinate. Nicotinate D-ribonucleotide + Diphosphate + ADP + Orthophosphate <=> Nicotinate + 5-Phospho-alpha-D-ribose 1-diphosphate + ATP + H2O + H+ (R01724, EC 6.3.4.21). Catalysed by nicotinate phosphoribosyltransferase: BafHLJ01_0702.
NAD+ <=> NADP+. ATP + NAD+ <=> ADP + NADP+ (R00104, EC 2.7.1.23). Catalysed by NAD+ kinase: BafHLJ01_0338.
dGDP <=> dGTP. dGTP + Pyruvate <=> dGDP + Phosphoenolpyruvate (R01858, EC 2.7.1.40). Catalysed by pyruvate kinase: pyk.
dCDP <=> dCMP. ATP + dCMP <=> ADP + dCDP (R01665, EC 2.7.4.25). Catalysed by CMP/dCMP kinase: cmk, BafHLJ01_0904.
L-Alanine <=> D-Alanine (R00401, EC 5.1.1.1). Catalysed by alanine racemase: alr (BafHLJ01_0164).
L-Citrulline <=> L-Arginine. L-Arginine + H2O <=> L-Citrulline + Ammonia (R00552, EC 3.5.3.6). Catalysed by arginine deiminase: arcA (BafHLJ01_0929).
Pyridoxamine phosphate <=> Pyridoxamine. ATP + Pyridoxamine <=> ADP + Pyridoxamine phosphate (R02493, EC 2.7.1.35). Catalysed by pyridoxine kinase: pdxK.
Thymidine <=> dTMP. ATP + Thymidine <=> ADP + dTMP (R01567, EC 2.7.1.21). Catalysed by thymidine kinase: tdk (BafHLJ01_0871).
Maltose <=> D-Glucose. Amylose + n D-Glucose <=> n Maltose (R05196, EC 2.4.1.25). Catalysed by 4-alpha-glucanotransferase: malQ.
Propanoate <=> Propanoyl phosphate. ATP + Propanoate <=> ADP + Propanoyl phosphate (R01353, EC 2.7.2.1). Catalysed by acetate kinase: ackA.
D-Tagatose 6-phosphate <=> D-Tagatose 1,6-bisphosphate. D-Tagatose 6-phosphate + ATP <=> D-Tagatose 1,6-bisphosphate + ADP (R03236, EC 2.7.1.11). Catalysed by 6-phosphofructokinase 1: pfk.
D-Tagatose 6-phosphate <=> D-Tagatose 1,6-bisphosphate. CTP + D-Tagatose 6-phosphate <=> CDP + D-Tagatose 1,6-bisphosphate (R03237, EC 2.7.1.11). Catalysed by 6-phosphofructokinase 1: pfk.
D-Tagatose 6-phosphate <=> D-Tagatose 1,6-bisphosphate. UTP + D-Tagatose 6-phosphate <=> UDP + D-Tagatose 1,6-bisphosphate (R03238, EC 2.7.1.11). Catalysed by 6-phosphofructokinase 1: pfk.
D-Tagatose 6-phosphate <=> D-Tagatose 1,6-bisphosphate. ITP + D-Tagatose 6-phosphate <=> IDP + D-Tagatose 1,6-bisphosphate (R03239, EC 2.7.1.11). Catalysed by 6-phosphofructokinase 1: pfk.
myo-Inositol 4-phosphate <=> myo-Inositol. myo-Inositol 4-phosphate + H2O <=> myo-Inositol + Orthophosphate (R01186, EC 3.1.3.25). Catalysed by myo-inositol-1(or 4)-monophosphatase: BafHLJ01_0569.
3'-Phosphoadenylyl sulfate <=> Adenylyl sulfate. 3'-Phosphoadenylyl sulfate + H2O <=> Adenylyl sulfate + Orthophosphate (R00508, EC 3.1.3.7). Catalysed by bifunctional oligoribonuclease and PAP phosphatase NrnA: BafHLJ01_0680.
sn-Glycerol 3-phosphate <=> Glycerone phosphate. sn-Glycerol 3-phosphate + NAD+ <=> Glycerone phosphate + NADH + H+ (R00842, EC 1.1.1.94). Catalysed by glycerol-3-phosphate dehydrogenase (NAD(P)+): gpsA (BafHLJ01_0399).
sn-Glycerol 3-phosphate <=> Glycerone phosphate. sn-Glycerol 3-phosphate + NADP+ <=> Glycerone phosphate + NADPH + H+ (R00844, EC 1.1.1.94). Catalysed by glycerol-3-phosphate dehydrogenase (NAD(P)+): gpsA.
sn-Glycerol 3-phosphate <=> Glycerol. ATP + Glycerol <=> ADP + sn-Glycerol 3-phosphate (R00847, EC 2.7.1.30). Catalysed by glycerol kinase: glpK (BafHLJ01_0261).
sn-Glycerol 3-phosphate <=> Glycerone phosphate. sn-Glycerol 3-phosphate + FAD <=> Glycerone phosphate + FADH2 (R00848, EC 1.1.5.3). Catalysed by glycerol-3-phosphate dehydrogenase: glpA (BafHLJ01_0262).
1,2-Diacyl-sn-glycerol <=> 1,2-Diacyl-3-alpha-D-glucosyl-sn-glycerol. UDP-glucose + 1,2-Diacyl-sn-glycerol <=> UDP + 1,2-Diacyl-3-alpha-D-glucosyl-sn-glycerol (R10850, EC 2.4.1.337). Catalysed by 1,2-diacylglycerol 3-alpha-glucosyltransferase: BafHLJ01_0498.
N-Acetyl-D-glucosamine 6-phosphate <=> D-Glucosamine 6-phosphate. N-Acetyl-D-glucosamine 6-phosphate + H2O <=> D-Glucosamine 6-phosphate + Acetate (R02059, EC 3.5.1.25). Catalysed by N-acetylglucosamine-6-phosphate deacetylase: nagA (BafHLJ01_0154).
N-Acetyl-D-glucosamine 6-phosphate <=> N-Acetyl-D-mannosamine 6-phosphate (R02087, EC 5.1.3.9). Catalysed by N-acylglucosamine-6-phosphate 2-epimerase: BafHLJ01_0711.
CDP-diacylglycerol <=> Phosphatidylglycerophosphate. CDP-diacylglycerol + sn-Glycerol 3-phosphate <=> CMP + Phosphatidylglycerophosphate (R01801, EC 2.7.8.5). Catalysed by CDP-diacylglycerol---glycerol-3-phosphate 3-phosphatidyltransferase: BafHLJ01_0792.
D-Glucose 6-phosphate <=> D-Fructose 6-phosphate (R00771, EC 5.3.1.9). Catalysed by glucose-6-phosphate isomerase: pgi.
Cys-Gly <=> Glycine + L-Cysteine. Cys-Gly + H2O <=> L-Cysteine + Glycine (R00899, EC 3.4.13.-). Catalysed by dipeptidase D: pepD (BafHLJ01_0664).
R-S-Cysteinylglycine <=> S-Substituted L-cysteine. R-S-Cysteinylglycine + H2O <=> S-Substituted L-cysteine + Glycine (R04951, EC 3.4.13.-). Catalysed by dipeptidase D: pepD.
ITP <=> IMP. ITP + H2O <=> IMP + Diphosphate (R00720, EC 3.6.1.66). Catalysed by XTP/dITP diphosphohydrolase: BafHLJ01_0267.
ITP <=> IDP. ATP + IDP <=> ADP + ITP (R00722, EC 2.7.4.6). Catalysed by nucleoside-diphosphate kinase: ndk.
Nicotinamide D-ribonucleotide <=> NAD+. ATP + Nicotinamide D-ribonucleotide <=> Diphosphate + NAD+ (R00137, EC 2.7.7.18). Catalysed by nicotinate-nucleotide adenylyltransferase: BafHLJ01_0861.
Deoxycytidine <=> Deoxyuridine. Deoxycytidine + H2O <=> Deoxyuridine + Ammonia (R02485, EC 3.5.4.5). Catalysed by cytidine deaminase: cdd.
Deoxyuridine <=> dUMP. ATP + Deoxyuridine <=> ADP + dUMP (R02099, EC 2.7.1.21). Catalysed by thymidine kinase: tdk.
beta-D-Fructose 6-phosphate <=> alpha-D-Glucose 6-phosphate. alpha-D-Glucose 6-phosphate <=> beta-D-Fructose 6-phosphate (R02740, EC 5.3.1.9). Catalysed by glucose-6-phosphate isomerase: pgi.
UDP-N-acetylmuramoyl-L-alanine <=> UDP-N-acetylmuramoyl-L-alanyl-D-glutamate. ATP + UDP-N-acetylmuramoyl-L-alanine + D-Glutamate <=> ADP + Orthophosphate + UDP-N-acetylmuramoyl-L-alanyl-D-glutamate (R02783, EC 6.3.2.9). Catalysed by UDP-N-acetylmuramoylalanine--D-glutamate ligase: murD (BafHLJ01_0641).
UDP-N-acetylmuramoyl-L-alanyl-gamma-D-glutamyl-L-lysine <=> UDPMurNAc(oyl-L-Ala-D-gamma-Glu-L-Lys-D-Ala-D-Ala). ATP + UDP-N-acetylmuramoyl-L-alanyl-gamma-D-glutamyl-L-lysine + D-Alanyl-D-alanine <=> ADP + Orthophosphate + UDPMurNAc(oyl-L-Ala-D-gamma-Glu-L-Lys-D-Ala-D-Ala) (R04573, EC 6.3.2.10). Catalysed by UDP-N-acetylmuramoyl-tripeptide--D-alanyl-D-alanine ligase: murF.
UDPMurNAc(oyl-L-Ala-D-gamma-Glu-L-Lys-D-Ala-D-Ala) <=> MurAc(oyl-L-Ala-D-gamma-Glu-L-Lys-D-Ala-D-Ala)-diphospho-undecaprenol. UDPMurNAc(oyl-L-Ala-D-gamma-Glu-L-Lys-D-Ala-D-Ala) + di-trans,poly-cis-Undecaprenyl phosphate <=> UMP + MurAc(oyl-L-Ala-D-gamma-Glu-L-Lys-D-Ala-D-Ala)-diphospho-undecaprenol (R05629, EC 2.7.8.13). Catalysed by phospho-N-acetylmuramoyl-pentapeptide-transferase: mraY.
MurAc(oyl-L-Ala-D-gamma-Glu-L-Lys-D-Ala-D-Ala)-diphospho-undecaprenol <=> Undecaprenyl-diphospho-N-acetylmuramoyl-(N-acetylglucosamine)-L-alanyl-gamma-D-glutamyl-L-lysyl-D-alanyl-D-alanine. MurAc(oyl-L-Ala-D-gamma-Glu-L-Lys-D-Ala-D-Ala)-diphospho-undecaprenol + UDP-N-acetyl-alpha-D-glucosamine <=> Undecaprenyl-diphospho-N-acetylmuramoyl-(N-acetylglucosamine)-L-alanyl-gamma-D-glutamyl-L-lysyl-D-alanyl-D-alanine + UDP (R05662, EC 2.4.1.227). Catalysed by UDP-N-acetylglucosamine--N-acetylmuramyl-(pentapeptide) pyrophosphoryl-undecaprenol N-acetylglucosamine transferase: murG.
XTP <=> Xanthosine 5'-phosphate. XTP + H2O <=> Xanthosine 5'-phosphate + Diphosphate (R02720, EC 3.6.1.66). Catalysed by XTP/dITP diphosphohydrolase: BafHLJ01_0267.
Pantetheine <=> Pantetheine 4'-phosphate. ATP + Pantetheine <=> ADP + Pantetheine 4'-phosphate (R02971, EC 2.7.1.33). Catalysed by type III pantothenate kinase: BafHLJ01_0572.
3-Mercaptolactate <=> Mercaptopyruvate. 3-Mercaptolactate + NAD+ <=> Mercaptopyruvate + NADH + H+ (R03104, EC 1.1.1.27). Catalysed by L-lactate dehydrogenase: ldh.
UDP-N-acetylmuramoyl-L-alanine <=> UDP-N-acetylmuramate. ATP + UDP-N-acetylmuramate + L-Alanine <=> ADP + Orthophosphate + UDP-N-acetylmuramoyl-L-alanine (R03193, EC 6.3.2.8). Catalysed by UDP-N-acetylmuramate--alanine ligase: murC (BafHLJ01_0902).
2',3'-Cyclic AMP <=> 3'-AMP. 2',3'-Cyclic AMP + H2O <=> 3'-AMP (R03537, EC 3.1.4.16). Catalysed by 2',3'-cyclic-nucleotide 2'-phosphodiesterase: BafHLJ01_0551.
2',3'-Cyclic UMP <=> 3'-UMP. 2',3'-Cyclic UMP + H2O <=> 3'-UMP (R03538, EC 3.1.4.16). Catalysed by 2',3'-cyclic-nucleotide 2'-phosphodiesterase: BafHLJ01_0551.
L-Selenocysteine <=> L-Alanine + Hydrogen selenide. L-Selenocysteine + Reduced acceptor <=> Hydrogen selenide + L-Alanine + Acceptor (R03599, EC 4.4.1.16). Catalysed by cysteine desulfurase / selenocysteine lyase: nifS (BafHLJ01_0087).
Glutaminyl-tRNA <=> L-Glutamyl-tRNA(Gln). Glutaminyl-tRNA + L-Glutamate + Orthophosphate + ADP <=> L-Glutamyl-tRNA(Gln) + L-Glutamine + ATP + H2O (R03905, EC 6.3.5.7). Catalysed by aspartyl-tRNA(Asn)/glutamyl-tRNA(Gln) amidotransferase subunit A: gatA (BafHLJ01_0374); aspartyl-tRNA(Asn)/glutamyl-tRNA(Gln) amidotransferase subunit B: gatB (BafHLJ01_0372); aspartyl-tRNA(Asn)/glutamyl-tRNA(Gln) amidotransferase subunit C: gatC (BafHLJ01_0375).
2',3'-Cyclic CMP <=> 3'-CMP. 2',3'-Cyclic CMP + H2O <=> 3'-CMP (R03929, EC 3.1.4.16). Catalysed by 2',3'-cyclic-nucleotide 2'-phosphodiesterase: BafHLJ01_0551.
L-Selenomethionine <=> Selenomethionyl-tRNA(Met). ATP + L-Selenomethionine + tRNA(Met) <=> AMP + Diphosphate + Selenomethionyl-tRNA(Met) (R04773, EC 6.1.1.10). Catalysed by methionyl-tRNA synthetase: metG (BafHLJ01_0643).
2',3'-Cyclic GMP <=> Guanosine 3'-phosphate. 2',3'-Cyclic GMP + H2O <=> Guanosine 3'-phosphate (R05135, EC 3.1.4.16). Catalysed by 2',3'-cyclic-nucleotide 2'-phosphodiesterase: BafHLJ01_0551.

[Other genes on the map]
atpA (BafHLJ01_0097): V-type ATP synthase subunit A [K02117; EC 7.1.2.2, 7.2.2.1]
atpB (BafHLJ01_0096): V-type ATP synthase subunit B [K02118]
atpD (BafHLJ01_0095): V-type ATP synthase subunit D [K02120]
BafHLJ01_0099: V-type ATP synthase subunit E [K02121]
BafHLJ01_0094: V-type ATP synthase subunit I [K02123]
BafHLJ01_0093: V-type ATP synthase subunit K [K02124]
nagB (BafHLJ01_0156): glucosamine-6-phosphate deaminase [K02564; EC 3.5.99.6]
pbp-1 (BafHLJ01_0141): penicillin-binding protein [K03587; EC 3.4.16.4]
pbp-3 (BafHLJ01_0803): penicillin-binding protein [K05366; EC 2.4.99.28, 3.4.16.4]
pbp-2 (BafHLJ01_0789): penicillin-binding protein [K05515; EC 3.4.16.4]
dacA (BafHLJ01_0661): serine-type D-Ala-D-Ala carboxypeptidase [K07258; EC 3.4.16.4]
BafHLJ01_0638: hypothetical protein [K07260; EC 3.4.17.14]

[Modules complete in this genome]
Pyrimidine ribonucleotide biosynthesis, UMP => UDP/UTP,CDP/CTP (M00052)
beta-Oxidation, acyl-CoA synthesis (M00086)
Glycolysis, core module involving three-carbon compounds (M00002)
PRPP biosynthesis, ribose-5P => PRPP (M00005)
Pentose phosphate pathway, oxidative phase, glucose-6P => ribulose-5P (M00006)
Coenzyme A biosynthesis, pantothenate => CoA (M00120)
Phosphate acetyltransferase-acetate kinase pathway, acetyl-CoA => acetate (M00579)
Sulfur reduction, sulfur => sulfide (M00986)

[Related pathways]
Glycolysis / Gluconeogenesis; Pentose phosphate pathway; Fructose and mannose metabolism; Galactose metabolism; Fatty acid biosynthesis; Fatty acid degradation; Oxidative phosphorylation; Arginine biosynthesis; Purine metabolism; Pyrimidine metabolism; Glycine, serine and threonine metabolism; Cysteine and methionine metabolism; Valine, leucine and isoleucine degradation; Lysine biosynthesis; Taurine and hypotaurine metabolism; Selenocompound metabolism; D-Amino acid metabolism; Glutathione metabolism; Starch and sucrose metabolism; Amino sugar and nucleotide sugar metabolism; O-Antigen nucleotide sugar biosynthesis; Peptidoglycan biosynthesis; Teichoic acid biosynthesis; Glycerolipid metabolism; Inositol phosphate metabolism; Glycerophospholipid metabolism; Pyruvate metabolism; Glyoxylate and dicarboxylate metabolism; Propanoate metabolism; Butanoate metabolism; One carbon pool by folate; Methane metabolism; Thiamine metabolism; Vitamin B6 metabolism; Nicotinate and nicotinamide metabolism; Pantothenate and CoA biosynthesis; Terpenoid backbone biosynthesis
